Phospholipid Biosynthesis CL(16:0/15:0cycw5/15:0cycw5/14:0) (SMP0121548, PW122856)

Organism: Pseudomonas aeruginosa
Category: Metabolite Pathway / Metabolic
Propagated by homology from SMP0001237

Description:
Phospholipids are membrane components in P. aeruginosa. All phospholipids contain sn-glycerol-3-phosphate esterified with fatty acids at the sn-1 and sn-2 positions. The reaction starts from a glycerone phosphate (dihydroxyacetone phosphate) produced in glycolysis. The glycerone phosphate is transformed into an sn-glycerol 3-phosphate (glycerol 3 phosphate) by NADPH-driven glycerol-3-phosphate dehydrogenase. sn-Glycerol 3-phosphate is transformed to a 1-acyl-sn-glycerol 3-phosphate (lysophosphatidic acid). This can be achieved by an sn-glycerol-3-phosphate acyltransferase that interacts either with a long-chain acyl-CoA or with an acyl-[acp]. The 1-acyl-sn-glycerol 3-phosphate is transformed into a 1,2-diacyl-sn-glycerol 3-phosphate (phosphatidic acid) through a 1-acylglycerol-3-phosphate O-acyltransferase. This compound is then converted into a CPD-diacylglycerol through a CTP phosphatidate cytididyltransferase. CPD-diacylglycerol can be transformed either into an L-1-phosphatidylserine or an L-1-phosphatidylglycerol-phosphate through a phosphatidylserine synthase or a phosphatidylglycerophosphate synthase, respectively. The L-1-phosphatidylserine transforms into L-1-phosphatidylethanolamine through a phosphatidylserine decarboxylase. On the other hand, L-1-phosphatidylglycerol-phosphate gets transformed into an L-1-phosphatidyl-glycerol through a phosphatidylglycerophosphatase. These 2 products combine to produce a cardiolipin and an ethanolamine. The L-1 phosphatidyl-glycerol can also interact with cardiolipin synthase resulting in a glycerol and a cardiolipin.

Reactions:
1. Dihydroxyacetone phosphate + Hydrogen Ion + NADPH => NADP + Glycerol 3-phosphate; catalysed by glycerol-3-phosphate dehydrogenase (aerobic); EC 1.1.1.94
2. CDP-DG(15:0cycw5/14:0) + Glycerol 3-phosphate => Cytidine monophosphate + Hydrogen Ion + PGP(15:0cycw5/14:0); EC 2.7.8.5
3. Water + PGP(15:0cycw5/14:0) => PG(15:0cycw5/14:0) + Phosphate; catalysed by phosphatidylglycerophosphatase
4. PG(16:0/15:0cycw5) + PG(15:0cycw5/14:0) => Glycerol + CL(16:0/15:0cycw5/15:0cycw5/14:0); catalysed by cardiolipin synthase (clsA); EC 2.7.8.-
5. acyl-[acp] + Glycerol 3-phosphate => a holo-[acyl-carrier protein] + LPA(16:0/0:0); catalysed by Glycerol-3-phosphate acyltransferase (plsB); EC 2.3.1.15
6. LPA(16:0/0:0) + acyl-[acp] => a holo-[acyl-carrier protein] + PA(16:0/15:0cycw5); EC 2.3.1.51
7. PA(16:0/15:0cycw5) + Cytidine triphosphate + Hydrogen Ion => Pyrophosphate + CDP-DG(16:0/15:0cycw5)
8. L-Serine + CDP-DG(16:0/15:0cycw5) => Cytidine monophosphate + PS(16:0/15:0cycw5) + Hydrogen Ion
9. PS(16:0/15:0cycw5) + Hydrogen Ion => Carbon dioxide + PE(16:0/15:0cycw5); catalysed by Phosphatidylserine decarboxylase proenzyme (psd)
10. PE(16:0/15:0cycw5) + PG(15:0cycw5/14:0) => Ethanolamine + CL(16:0/15:0cycw5/15:0cycw5/14:0)
11. LPA(16:0/0:0) + 9,10-Methylenetetradecanoyl-CoA => Coenzyme A + PA(16:0/15:0cycw5)
12. Palmityl-CoA + Glycerol 3-phosphate => Coenzyme A + LPA(16:0/0:0); catalysed by Glycerol-3-phosphate acyltransferase (plsB)

Linked pathways:
Glycolysis and Pyruvate Dehydrogenase (SMP0000807) via Dihydroxyacetone phosphate

Proteins:
Cardiolipin synthase A (clsA, B7V5T6); acyl-[acp]; Phosphatidylserine decarboxylase proenzyme (psd, A6VD70); Glycerol-3-phosphate acyltransferase (plsB, B7V2U0)

Metabolites:
9,10-Methylenetetradecanoyl-CoA; CDP-DG(15:0cycw5/14:0); CDP-DG(16:0/15:0cycw5); CL(16:0/15:0cycw5/15:0cycw5/14:0); Carbon dioxide; Coenzyme A; Cytidine monophosphate; Cytidine triphosphate; Dihydroxyacetone phosphate; Ethanolamine; Glycerol; Glycerol 3-phosphate; Hydrogen Ion; L-Serine; LPA(16:0/0:0); NADP; NADPH; PA(16:0/15:0cycw5); PE(16:0/15:0cycw5); PG(15:0cycw5/14:0); PG(16:0/15:0cycw5); PGP(15:0cycw5/14:0); PS(16:0/15:0cycw5); Palmityl-CoA; Phosphate; Pyrophosphate; Water; a holo-[acyl-carrier protein]

References:
PMID 17038190, PMID 28767643, PMID 8654980, PMID 10984043, PMID 19047519